Methylglyoxal Metabolism in Achromobacter xylosoxidans
Subsystem of Achromobacter xylosoxidans GCA_001815425.1 (cristalzucsd/Achromobacter_xylosoxidans), a genome-scale metabolic model of Achromobacter xylosoxidans. It holds 6 reactions and 8 genes.
The model file names no subsystems; reactions are grouped by the subsystem or pathway that their identifiers have in BiGG, VMH, KEGG or MetaCyc, so a group may be only a fragment of its pathway.

1. Methylglyoxal synthase (MGSA), EC 4.2.3.3
   Dihydroxyacetone phosphate => Phosphate + Methylglyoxal  (cytoplasm)
   Genes: G_OFO61636__46__1

2. Lactoylglutathione lyase (LGTHL), EC 4.4.1.5
   Reduced glutathione + Methylglyoxal => (R)-S-Lactoylglutathione  (cytoplasm)
   Genes: G_OFO66498__46__1

3. Hydroxyacylglutathione hydrolase (GLYOX), EC 3.1.2.6
   (R)-S-Lactoylglutathione + H2O => H+ + Reduced glutathione + D-Lactate  (cytoplasm)
   Genes: G_OFO57171__46__1

4. Aldose reductase (methylglyoxal) (ALR2), EC 1.1.1.-
   H+ + Methylglyoxal + NADPH => NADP+ + Acetol cytosol  (cytoplasm)
   Genes: G_OFO65592__46__1 or G_OFO64106__46__1 or G_OFO58111__46__1

5. D-Lactaldehyde:NAD+ 1-oxidoreductase (LALDO2x), EC 1.1.1.79, 1.1.1.78
   H+ + Methylglyoxal + NADH => NAD+ + D-Lactaldehyde  (cytoplasm)
   Genes: G_OFO61924__46__1

6. Aldose reductase (methylglyoxal) (nadh) (ALR2x)
   H+ + Methylglyoxal + NADH => NAD+ + Acetol cytosol  (cytoplasm)
   Genes: G_OFO68414__46__1

Genes: G_OFO66498__46__1, G_OFO57171__46__1, G_OFO65592__46__1, G_OFO64106__46__1, G_OFO58111__46__1, G_OFO61924__46__1, G_OFO61636__46__1, G_OFO68414__46__1